Histidine metabolism in Enterococcus faecalis TX2137
Subsystem of AGORA2 Enterococcus faecalis TX2137, a genome-scale metabolic model of Enterococcus faecalis TX2137, version 2.01. It holds 4 reactions and 5 genes.

reaction | equation | compartment | EC | gene rule | PMID
formimidoylglutamase | N-Formimidoyl-L-glutamate + H2O + H+ => Formamide + L-glutamate | cytosol | 3.5.3.8 | HMPREF9494_RS04935 | -
Histidase | L-histidine => Ammonium + Urocanate | cytosol | 4.3.1.3 | WP_002401496.1 | -
Imidazole Acetaldeyde Dehydrogenase | H2O + imidazole-4-acetaldehyde + NAD+ => 2 H+ + imidazol-4-ylacetate + NADH | cytosol | 1.2.1.3 | WP_002357511.1 or WP_002361555.1 | -
N-Formyl-L-aspartate amidohydrolase | H2O + N-Formyl-L-aspartate <=> L-aspartate + Formate | cytosol | - | HMPREF9494_RS11735 | -